Nicotinate and nicotinamide metabolism in Staphylococcus aureus subsp. aureus 11819-97
Subsystem of 1123523.3 (emmamglass/PATHGENN), a genome-scale metabolic model of Staphylococcus aureus subsp. aureus 11819-97. It holds 14 reactions and 17 genes.
The model file names no subsystems; reactions are grouped by the subsystem or pathway that their identifiers have in BiGG, VMH, KEGG or MetaCyc, so a group may be only a fragment of its pathway.
The model names genes by KEGG entries, such as saga:M5M_19155. These are probably homologs, not this organism's own genes.

reaction | equation | compartment | EC | gene rule | PMID
rxn20661_c: Quinolinate Synthase | Iminoaspartate + Glycerone-phosphate => Quinolinate + 2 H2O + Phosphate + H+ | cytosol | 2.5.1.72 | saga:M5M_19155 | -
rxn38696_c: Rxnbwi-19.X | ATP + NAD <=> NADP + ADP + H+ | cytosol | 2.7.1.23 | sau:SA0865 | -
rxn30860_c: Nicotinamide ribonucleotide phosphohydrolase | Nicotinamide ribonucleotide + H2O <=> N-Ribosylnicotinamide + Phosphate | cytosol | 3.1.3.5 | pgin:FRZ67_10295 or sdp:NCTC12225_02140 | -
rxn01646_c: N-Ribosylnicotinamide:orthophosphate ribosyltransferase | Phosphate + N-Ribosylnicotinamide <=> Nicotinamide + H+ + Ribose 1-phosphate | cytosol | 2.4.2.1 | sau:SA1940 or sau:SA0131 | -
rxn38280_c: Nicotinamidase | H2O + Nicotinamide <=> NH3 + Niacin | cytosol | 3.5.1.19, 3.5.1.4 | tep:TepRe1_1603 | -
rxn31946_c: Nicotinate Phosphoribosyltransferase | PPi + Nicotinate ribonucleotide <=> Niacin + PRPP | cytosol | 2.4.2.11 | suu:M013TW_1950 or aaxa:NCTC10138_01451 | -
rxn01647_c: Nicotinate D-ribonucleoside:orthophosphate ribosyltransferase | Nicotinate D-ribonucleoside + Phosphate <=> H+ + Niacin + Ribose 1-phosphate | cytosol | 2.4.2.1 | sau:SA1940 or sau:SA0131 | -
rxn15165_c: N-ribosylnicotinamide ribohydrolase | H2O + N-Ribosylnicotinamide => beta-D-Ribofuranose + H+ + Nicotinamide | cytosol | 3.2.2.-, 3.2.2.1 | sau:SA2078 or sje:AAV35_000745 | -
rxn01671_c: ATP:N-ribosylnicotinamide 5'-phosphotransferase | ATP + N-Ribosylnicotinamide <=> ADP + H+ + Nicotinamide ribonucleotide | cytosol | 2.7.1.22 | smf:Smon_0517 | -
rxn35311_c: Atp:Nicotinamide-Nucleotide Adenylyltransferase, Nucleus | ATP + Nicotinamide ribonucleotide <=> NAD + PPi | cytosol | 2.7.7.1, 2.7.7.18 | sac:SACOL1650 or smf:Smon_0517 or clt:CM240_1495 or mul:MUL_3692 | -
rxn01669_c: Nicotinamide-D-ribonucleotide amidohydrolase | H2O + Nicotinamide ribonucleotide <=> NH3 + Nicotinate ribonucleotide | cytosol | 3.5.1.42 | saut:SAI1T1_2009230 | -
rxn02400_c: Nicotinate D-ribonucleotide phosphohydrolase | Nicotinate ribonucleotide + H2O => Nicotinate D-ribonucleoside + Phosphate | cytosol | 3.1.3.5 | pgin:FRZ67_10295 or sdp:NCTC12225_02140 | -
rxn35310_c: Atp:Nicotinamide-Nucleotide Adenylyltransferase, Nucleus | ATP + Nicotinate ribonucleotide => Deamido-NAD + PPi | cytosol | 2.7.7.1, 2.7.7.18 | sac:SACOL1650 or smf:Smon_0517 or clt:CM240_1495 or mul:MUL_3692 | -
rxn32216_c: Nad(+) Synthetase | ATP + NH3 + Deamido-NAD => NAD + PPi + AMP + 2 H+ | cytosol | 6.3.1.5, 6.3.5.1 | sau:SA1728 | -

Genes: pgin:FRZ67_10295, sdp:NCTC12225_02140, suu:M013TW_1950, aaxa:NCTC10138_01451, sau:SA1940, sau:SA0131, sac:SACOL1650, smf:Smon_0517, clt:CM240_1495, mul:MUL_3692, saga:M5M_19155, sau:SA2078, sje:AAV35_000745, sau:SA1728, tep:TepRe1_1603, sau:SA0865, saut:SAI1T1_2009230